Saccharomyces cerevisiae-M-839.6428285154682 (SandraCastilloPriego/CarveFungi): Glycine, serine and threonine metabolism
Organism: Saccharomyces cerevisiae
24 reactions and 24 genes.
The model file names no subsystems; reactions are grouped by the subsystem or pathway that their identifiers have in BiGG, VMH, KEGG or MetaCyc, so a group may be only a fragment of its pathway.

reaction | equation | compartment | EC | gene rule | PMID
UF00849_M: 5.10-Methylenetetrahydrofolate:glycine hydroxymethyltransferase (2.1.2.1) | L-serine zwitterion + (6S)-5,6,7,8-tetrahydrofolate ⇌ glycine zwitterion + H2O + (6R)-5,10-methylenetetrahydrofolate(2-) | mitochondrion | 2.1.2.1 | NP_009822.4 | -
UF00758_M: glycine:lipoylprotein oxidoreductase (decarboxylating and acceptor-aminomethylating) (1.4.4.2) | glycine zwitterion + (R)-lipoamide → S-aminomethyldihydrolipoamide + CO2 | mitochondrion | 1.4.4.2 | NP_013914.1 | -
UF00851_M: S-aminomethyldihydrolipoylprotein:(6S)-tetrahydrofolate aminomethyltransferase (ammonia-forming) (2.1.2.10) | S-aminomethyldihydrolipoamide + (6S)-5,6,7,8-tetrahydrofolate + H+ → (R)-dihydrolipoamide + (6R)-5,10-methylenetetrahydrofolate(2-) + ammonium | mitochondrion | 2.1.2.10 | NP_010302.1 | -
UF00992_M: succinyl-CoA:glycine C-succinyltransferase (decarboxylating) (2.3.1.37) | glycine zwitterion + succinyl-CoA → 5-amino-4-oxopentanoate + CO2 + coenzyme A(4-) | mitochondrion | 2.3.1.37 | NP_010518.1 | -
UF01406_C: ATP:L-aspartate 4-phosphotransferase (2.7.2.4) | L-aspartate + ATP(4-) → 4-phosphonato-L-aspartic acid(2-) + ADP(3-) | cytosol | 2.7.2.4 | NP_010972.1 | -
UF00469_C: L-Aspartate-4-semialdehyde:NADP+ oxidoreductase (phosphorylating) (1.2.1.11) | 4-phosphonato-L-aspartic acid(2-) + H+ + NADPH(4-) → L-aspartic acid 4-semialdehyde betaine + NADP(3-) + phosphate | cytosol | 1.2.1.11 | NP_010442.3 | -
UF00118_C: L-homoserine:NADP+ oxidoreductase (1.1.1.3) | L-aspartic acid 4-semialdehyde betaine + H+ + NADPH(4-) → L-homoserine zwitterion + NADP(3-) | cytosol | 1.1.1.3 | NP_012673.3 | -
UF01336_C: ATP:L-homoserine O-phosphotransferase (2.7.1.39) | ATP(4-) + L-homoserine zwitterion → ADP(3-) + H+ + O-phosphonato-L-homoserine(2-) | cytosol | 2.7.1.39 | NP_011890.1 | -
UF02122_C: O-phospho-L-homoserine phosphate-lyase (adding water L-threonine-forming) (4.2.3.1) | H2O + O-phosphonato-L-homoserine(2-) → phosphate + L-threonine zwitterion | cytosol | 4.2.3.1 | NP_009982.1 | -
UF02131_C: L-threonine ammonia-lyase (4.3.1.17|4.3.1.19) | L-threonine zwitterion → 2-oxobutanoate + ammonium | cytosol | 4.3.1.17, 4.3.1.19 | NP_001018030.1 | -
UF00020_C: choline dehydrogenase (1.1.1.1) | choline + NADP(3-) → betaine aldehyde + H+ + NADPH(4-) | cytosol | 1.1.1.1 | NP_014032.1 or NP_009703.3 or NP_010113.1 or NP_011258.2 or NP_014555.1 | -
UF00119_C: L-Homoserine:NAD+ oxidoreductase (1.1.1.3) | L-aspartic acid 4-semialdehyde betaine + H+ + NADH(2-) → L-homoserine zwitterion + NAD(1-) | cytosol | 1.1.1.3 | NP_012673.3 | -
UF00019_C: choline dehydrogenase (1.1.1.1) | choline + NAD(1-) → betaine aldehyde + H+ + NADH(2-) | cytosol | 1.1.1.1 | NP_014032.1 or NP_009703.3 or NP_010113.1 or NP_011258.2 or NP_014555.1 | -
UF00282_C: 3-Phospho-D-glycerate:NAD+ 2-oxidoreductase (1.1.1.95) | 3-phosphonato-D-glycerate(3-) + NAD(1-) → 3-phosphonatooxypyruvate(3-) + H+ + NADH(2-) | cytosol | 1.1.1.95 | NP_011004.3 or NP_012191.1 | -
UF01227_C: 3-Phosphoserine:2-oxoglutarate aminotransferase (2.6.1.52) | 3-phosphonatooxypyruvate(3-) + L-glutamate → 2-oxoglutarate + O-phosphonato-L-serine | cytosol | 2.6.1.52 | NP_014827.3 | -
UF01633_C: O-phospho-L-serine phosphohydrolase (3.1.3.3) | H2O + O-phosphonato-L-serine → phosphate + L-serine zwitterion | cytosol | 3.1.3.3 | NP_011724.1 | -
UF00849_C: 5.10-Methylenetetrahydrofolate:glycine hydroxymethyltransferase (2.1.2.1) | L-serine zwitterion + (6S)-5,6,7,8-tetrahydrofolate ⇌ glycine zwitterion + H2O + (6R)-5,10-methylenetetrahydrofolate(2-) | cytosol | 2.1.2.1 | NP_013159.1 | -
UF01494_C: CDP-diacylglycerol:L-serine 3-phosphatidyltransferase (2.7.8.8) | CDP-diacylglycerol(2-) + L-serine zwitterion → CMP(2-) + H+ + 3-sn-phosphatidyl-L-serine(1-) | cytosol | 2.7.8.8 | - | -
UF02090_C: L-serine hydro-lyase [adding 1-C-(indol-3-yl)glycerol 3-phosphate L-tryptophan and glyceraldehyde-3-phosphate-forming] (4.2.1.20) | (1S,2R)-1-C-(indol-3-yl)glycerol 3-phosphate(2-) + L-serine zwitterion → D-glyceraldehyde 3-phosphate(2-) + H2O + L-tryptophan zwitterion | cytosol | 4.2.1.20 | NP_011489.1 | -
UF02091_C: L-serine hydro-lyase (adding homocysteine L-cystathionine-forming) (4.2.1.22) | L-homocysteine zwitterion + L-serine zwitterion → L-cystathionine dizwitterion + H2O | cytosol | 4.2.1.22 | NP_011671.3 | -
UF02143_C: L-cystathionine cysteine-lyase (deaminating 2-oxobutanoate-forming) (4.4.1.1) | L-cystathionine dizwitterion + H2O → 2-oxobutanoate + L-cysteine zwitterion + ammonium | cytosol | 4.4.1.1 | NP_009390.1 | -
UF02130_C: L-serine ammonia-lyase (4.3.1.17|4.3.1.19) | L-serine zwitterion → ammonium + pyruvate | cytosol | 4.3.1.17, 4.3.1.19 | NP_001018030.1 | -
UF02130_M: L-serine ammonia-lyase (4.3.1.17|4.3.1.19) | L-serine zwitterion → ammonium + pyruvate | mitochondrion | 4.3.1.17, 4.3.1.19 | NP_011009.1 or NP_001018030.1 | -
UF02131_M: L-threonine ammonia-lyase (4.3.1.17|4.3.1.19) | L-threonine zwitterion → 2-oxobutanoate + ammonium | mitochondrion | 4.3.1.17, 4.3.1.19 | NP_011009.1 or NP_001018030.1 | -